One subsystem of SRR9221959.asm1 (Gibbons-Lab/2021_microbiome_course_data), a genome-scale metabolic model of an organism or community that the file does not name: 83 reactions and 7 genes.
The model file names no subsystems; reactions are grouped by the subsystem or pathway that their identifiers have in BiGG, VMH, KEGG or MetaCyc, so a group may be only a fragment of its pathway.

reaction | equation | compartment | EC | gene rule | PMID
23cAMP transport via diffusion (extracellular to periplasm) | 2',3'-Cyclic AMP [extracellular space] <-> 2',3'-Cyclic AMP [periplasm] | several | - | - | -
23cCMP transport via diffusion (extracellular to periplasm) | 2',3'-Cyclic CMP [extracellular space] <-> 2',3'-Cyclic CMP [periplasm] | several | - | - | -
23cGMP transport via diffusion (extracellular to periplasm) | 2',3'-Cyclic GMP [extracellular space] <-> 2',3'-Cyclic GMP [periplasm] | several | - | - | -
23cUMP transport via diffusion (extracellular to periplasm) | 2',3'-Cyclic UMP [extracellular space] <-> 2',3'-Cyclic UMP [periplasm] | several | - | - | -
4-aminobutyrate transport via diffusion (extracellular to periplasm) | 4-Aminobutanoate [extracellular space] <-> 4-Aminobutanoate [periplasm] | several | - | - | -
N-Acetyl-D-glucosamine transport via diffusion (extracellular to periplasm) | N-Acetyl-D-glucosamine [extracellular space] <-> N-Acetyl-D-glucosamine [periplasm] | several | - | - | -
N-acetylmuramate transport via diffusion (extracellular to periplasm) | N-Acetylmuramate [extracellular space] -> N-Acetylmuramate [periplasm] | several | - | - | -
Acetate transport via diffusion (extracellular to periplasm) | Acetate [extracellular space] <-> Acetate [periplasm] | several | - | - | -
Adenine transport via diffusion (extracellular to periplasm) | Adenine [extracellular space] <-> Adenine [periplasm] | several | - | - | -
AEP transport via diffusion extracellular to periplasm | 2-Aminoethylphosphonate [extracellular space] <-> 2-Aminoethylphosphonate [periplasm] | several | - | - | -
L-alanine transport via diffusion (extracellular to periplasm) | L-Alanine [extracellular space] <-> L-Alanine [periplasm] | several | - | - | -
Allose transport via diffusion (extracellular to periplasm) | D-Allose [extracellular space] <-> D-Allose [periplasm] | several | - | - | -
GlcNAc-anhMurNAc transport via diffusion (extracellular to periplasm) | N-Acetyl-D-glucosamine(anhydrous)N-Acetylmuramic acid [extracellular space] <-> N-Acetyl-D-glucosamine(anhydrous)N-Acetylmuramic acid [periplasm] | several | - | - | -
Arbutin transport via diffusion (extracellular to periplasm) | Arbutin [extracellular space] -> Arbutin [periplasm] | several | - | - | -
L-arginine transport via diffusion (extracellular to periplasm) | L-Arginine [extracellular space] <-> L-Arginine [periplasm] | several | - | - | -
L-asparagine transport via diffusion (extracellular to periplasm) | L-Asparagine [extracellular space] <-> L-Asparagine [periplasm] | several | - | - | -
Calcium (Ca+2) transport via diffusion (extracellular to periplasm) | Calcium [extracellular space] <-> Calcium [periplasm] | several | 3.6.3.8 | k79_1_8 | -
Cadmium (Cd+2) transport via diffusion (extracellular to periplasm) | Cadmium [extracellular space] <-> Cadmium [periplasm] | several | - | - | -
Chitobiose transport via diffusion (extracellular to periplasm) | N,N'-diacetylchitobiose [extracellular space] <-> N,N'-diacetylchitobiose [periplasm] | several | - | - | -
Cellobiose transport transport via diffusion extracellular to periplasm | Cellobiose [extracellular space] <-> Cellobiose [periplasm] | several | - | - | -
Chloramphenicol transport via diffusion (extracellular to periplasm) | Chloramphenicol [extracellular space] <-> Chloramphenicol [periplasm] | several | - | - | -
CO2 transport via diffusion (extracellular to periplasm) | CO2 [extracellular space] <-> CO2 [periplasm] | several | - | none (spontaneous) | -
L-carnitine transport via diffusion (extracellular to periplasm) | L-Carnitine [extracellular space] <-> L-Carnitine [periplasm] | several | - | - | -
Cytidine transport via diffusion (extracellular to periplasm) | Cytidine [extracellular space] <-> Cytidine [periplasm] | several | - | - | -
D-Alanine transport via diffusion (extracellular to periplasm) | D-Alanine [extracellular space] <-> D-Alanine [periplasm] | several | - | - | -
DAMP transport via diffusion (extracellular to periplasm) | DAMP [extracellular space] <-> DAMP [periplasm] | several | - | - | -
DCMP transport via diffusion (extracellular to periplasm) | DCMP [extracellular space] <-> DCMP [periplasm] | several | - | - | -
2-dehydro-3-deoxy-D-gluconate transport via diffusion (extracellular to periplasm) | 2-Dehydro-3-deoxy-D-gluconate [extracellular space] <-> 2-Dehydro-3-deoxy-D-gluconate [periplasm] | several | - | - | -
DTMP transport via diffusion (extracellular to periplasm) | DTMP [extracellular space] <-> DTMP [periplasm] | several | - | - | -
DUMP transport via diffusion (extracellular to periplasm) | DUMP [extracellular space] <-> DUMP [periplasm] | several | - | - | -
Iron (II) transport via diffusion (extracellular to periplasm) | Fe2+ [extracellular space] <-> Fe2+ [periplasm] | several | - | k79_38_83 | -
Glycero-3-phosphocholine transport via diffusion (extracellular to periplasm) | Sn-Glycero-3-phosphocholine [extracellular space] <-> Sn-Glycero-3-phosphocholine [periplasm] | several | - | - | -
Glycero-3-phosphoethanolamine transport via diffusion (extracellular to periplasm) | Sn-Glycero-3-phosphoethanolamine [extracellular space] <-> Sn-Glycero-3-phosphoethanolamine [periplasm] | several | - | - | -
Glycerophoglycerol transport via diffusion (extracellular to periplasm) | Glycerophosphoglycerol [extracellular space] <-> Glycerophosphoglycerol [periplasm] | several | - | - | -
Glycero-3-phospho-1-inositol transport via diffusion (extracellular to periplasm) | Sn-Glycero-3-phospho-1-inositol [extracellular space] <-> Sn-Glycero-3-phospho-1-inositol [periplasm] | several | - | - | -
Glycerophosphserine transport via diffusion (extracellular to periplasm) | Glycerophosphoserine [extracellular space] <-> Glycerophosphoserine [periplasm] | several | - | - | -
D-glucuronat transport via diffusion (extracellular to periplasm) | D-Glucuronate [extracellular space] <-> D-Glucuronate [periplasm] | several | - | - | -
L-glutamine transport via diffusion (extracellular to periplasm) | L-Glutamine [extracellular space] <-> L-Glutamine [periplasm] | several | - | - | -
Glycerol-2-phosphate transport via diffusion (extracellular to periplasm) | Glycerol 2-phosphate [extracellular space] <-> Glycerol 2-phosphate [periplasm] | several | - | - | -
Glycine transport via diffusion (extracellular to periplasm) | Glycine [extracellular space] <-> Glycine [periplasm] | several | - | - | -
Guanosine transport via diffusion (extracellular to periplasm) | Guanosine [extracellular space] <-> Guanosine [periplasm] | several | - | - | -
H2O transport via diffusion (extracellular to periplasm) | H2O [extracellular space] <-> H2O [periplasm] | several | - | none (spontaneous) | -
H2s transport via diffusion (extracellular to periplasm) | Hydrogen sulfide [extracellular space] <-> Hydrogen sulfide [periplasm] | several | - | - | -
Hydrogen transport via diffusion (extracellular to periplasm) | Hydrogen [extracellular space] <-> Hydrogen [periplasm] | several | - | k79_27_10 and k79_27_11 and k79_27_2 | -
Mercury (Hg+2) transport via diffusion (extracellular to periplasm) | Mercury charged 2 [extracellular space] <-> Mercury charged 2 [periplasm] | several | - | - | -
L-histidine transport via diffusion (extracellular to periplasm) | L-Histidine [extracellular space] <-> L-Histidine [periplasm] | several | - | - | -
Inositol transport via diffusion (extracellular to periplasm) | Myo-Inositol [extracellular space] <-> Myo-Inositol [periplasm] | several | - | - | -
L-alanyl-L-glutamate transport via diffusion (extracellular to periplasm) | L-alanine-L-glutamate [extracellular space] <-> L-alanine-L-glutamate [periplasm] | several | - | - | -
Lactose transport via diffusion (extracellular to periplasm) | Lactose [extracellular space] <-> Lactose [periplasm] | several | - | - | -
L-lysine transport via diffusion (extracellular to periplasm) | L-Lysine [extracellular space] <-> L-Lysine [periplasm] | several | - | - | -
2-O-alpha-mannosyl-D-glycerate transport via diffusion (extracellular to periplasm) | 2(alpha-D-Mannosyl)-D-glycerate [extracellular space] <-> 2(alpha-D-Mannosyl)-D-glycerate [periplasm] | several | - | - | -
D-mannose transport via diffusion (extracellular to periplasm) | D-Mannose [extracellular space] <-> D-Mannose [periplasm] | several | - | - | -
Methanol transport via diffusion (extracellular to periplasm) | Methanol [extracellular space] <-> Methanol [periplasm] | several | - | none (spontaneous) | -
D-methionine transport via diffusion (extracellular to periplasm) | D-Methionine [extracellular space] <-> D-Methionine [periplasm] | several | - | - | -
Magnesium (Mg+2) transport via diffusion (extracellular to periplasm) | Magnesium [extracellular space] <-> Magnesium [periplasm] | several | - | k79_38_102 | -
Ammonia transport via diffusion (extracellular to periplasm) | Ammonium [extracellular space] <-> Ammonium [periplasm] | several | - | none (spontaneous) | -
Nickel transport via diffusion (extracellular to periplasm) | Nickel [extracellular space] <-> Nickel [periplasm] | several | - | - | -
NMN transport via diffusion (extracellular to periplasm) | NMN [extracellular space] <-> NMN [periplasm] | several | - | - | -
Nitrite transport via diffusion (extracellular to periplasm) | Nitrite [extracellular space] <-> Nitrite [periplasm] | several | - | - | -
Nitrate transport via diffusion (extracellular to periplasm) | Nitrate [extracellular space] <-> Nitrate [periplasm] | several | - | - | -
Oxygen transport via diffusion (extracellular to periplasm) | O2 [extracellular space] <-> O2 [periplasm] | several | - | none (spontaneous) | -
Ornithine transport via diffusion (extracellular to periplasm) | Ornithine [extracellular space] <-> Ornithine [periplasm] | several | - | - | -
Phenethylacetaldehyde transport via diffusion (extracellular to periplasm) | Phenylacetaldehyde [extracellular space] <-> Phenylacetaldehyde [periplasm] | several | - | - | -
Phenethylamine transport via diffusion (extracellular to periplasm) | Phenethylamine [extracellular space] <-> Phenethylamine [periplasm] | several | - | - | -
L-Prolinylglycine transport via diffusion (extracellular to periplasm) | L-Prolinylglycine [extracellular space] <-> L-Prolinylglycine [periplasm] | several | - | - | -
L-proline transport via diffusion (extracellular to periplasm) | L-Proline [extracellular space] <-> L-Proline [periplasm] | several | - | - | -
Pseudouridine transport via diffusion (extracellular to periplasm) | Pseudouridine [extracellular space] <-> Pseudouridine [periplasm] | several | - | - | -
Putrescine transport via diffusion (extracellular to periplasm) | Putrescine [extracellular space] <-> Putrescine [periplasm] | several | - | - | -
Ribose 5-phosphate transport via diffusion (extracellular to periplasm) | Alpha-D-Ribose 5-phosphate [extracellular space] <-> Alpha-D-Ribose 5-phosphate [periplasm] | several | - | - | -
Raffinose transport transport via diffusion extracellular to periplasm | Raffinose [extracellular space] <-> Raffinose [periplasm] | several | - | - | -
Selenate transport via diffusion (extracellular to periplasm) | Selenate [extracellular space] <-> Selenate [periplasm] | several | - | - | -
Selenite transport via diffusion (extracellular to periplasm) | Selenite [extracellular space] <-> Selenite [periplasm] | several | - | - | -
Sulfite transport via diffusion (extracellular to periplasm) | Sulfite [extracellular space] <-> Sulfite [periplasm] | several | - | - | -
Sulfate transport via diffusion (extracellular to periplasm) | Sulfate [extracellular space] <-> Sulfate [periplasm] | several | - | k79_50_33 | -
Sucrose transport transport via diffusion (extracellular to periplasm) | Sucrose [extracellular space] <-> Sucrose [periplasm] | several | - | - | -
D Tagatose transport via diffusion extracellular to periplasm | D-Tagatose [extracellular space] <-> D-Tagatose [periplasm] | several | - | - | -
Tetrathionate transport via diffusion extracellular to periplasm | Tetrathionate [extracellular space] <-> Tetrathionate [periplasm] | several | - | - | -
Phospho-L-threonine transport via diffusion (extracellular to periplasm) | L-Threonine O-3-phosphate [extracellular space] <-> L-Threonine O-3-phosphate [periplasm] | several | - | - | -
Trehalose transport via diffusion (extracellular to periplasm) | Trehalose [extracellular space] <-> Trehalose [periplasm] | several | - | - | -
UDPglucose transport via diffusion (extracellular to periplasm) | UDPglucose [extracellular space] <-> UDPglucose [periplasm] | several | - | - | -
Uric acid transport | Urate [extracellular space] <-> Urate [periplasm] | several | - | - | -
Xanthine transport via diffusion (extracellular to periplasm) | Xanthine [extracellular space] <-> Xanthine [periplasm] | several | - | - | -
D-xylose transport via diffusion (extracellular to periplasm) | D-Xylose [extracellular space] <-> D-Xylose [periplasm] | several | - | - | -

Subsystem: Transport, Outer Membrane Porin